Cardiolipin Biosynthesis CL(10:0/12:0/20:1(13Z)/20:1(11Z)) (PW003927)

Organism: Saccharomyces cerevisiae S288C
Source: YMDB

Reactions of these enzymes among the pathway's metabolites
1. PA(10:0/12:0) + Hydrogen Ion + Cytidine triphosphate => Pyrophosphate + CDP-DG(10:0/12:0); enzyme: Phosphatidate cytidylyltransferase (CDS1), Phosphatidate cytidylyltransferase, mitochondrial (TAM41)
2. CDP-DG(10:0/12:0) + Glycerol 3-phosphate => PGP(16:0/16:0) + Hydrogen Ion + Cytidine monophosphate; enzyme: CDP-diacylglycerol--glycerol-3-phosphate 3-phosphatidyltransferase (PGS1)
3. PGP(16:0/16:0) + water => phosphate + PG(16:0/16:0); enzyme: Phosphatidylglycerophosphatase GEP4, mitochondrial (GEP4)
4. PG(16:0/16:0) + CDP-DG(20:1(13Z)/20:1(11Z)) => Cytidine monophosphate + Hydrogen Ion + CL(10:0/12:0/20:1(13Z)/20:1(11Z)); enzyme: Cardiolipin synthase (CRD1)
5. CL(10:0/12:0/20:1(13Z)/20:1(11Z)) => 1-MLCL(0:0/10:0/12:0/20:1(13Z)); enzyme: Cld1p (N1P9W4)
6. 2-MLCL(16:0/16:0/16:0/0:0) => CL(10:0/12:0/20:1(13Z)/20:1(11Z)); enzyme: Taz1p (N1NWI7)

Proteins
Probable 1-acyl-sn-glycerol-3-phosphate acyltransferase (SLC1, YDL052C, P33333); Glycerol-3-phosphate O-acyltransferase 1 (GPT1, YBL011W, P32784); Glycerol-3-phosphate O-acyltransferase 2 (GPT2, YKR067W, P36148); Lysophospholipid acyltransferase (ALE1, YOR175C, Q08548); CDP-diacylglycerol--glycerol-3-phosphate 3-phosphatidyltransferase (PGS1, YCL004W, P25578); Phosphatidate cytidylyltransferase (CDS1, YBR029C, P38221); Cardiolipin synthase (CRD1, YDL142C, Q07560); Lipase 5 (TGL5, YOR081C, Q12043); Lipase 4 (TGL4, YKR089C, P36165); Phosphatidylglycerophosphatase GEP4, mitochondrial (GEP4, YHR100C, P38812); Taz1p (N1NWI7); Cld1p (N1P9W4); Mitochondrial distribution and morphology protein 35 (MDM35, YKL053C-A, O60200); Mitochondrial distribution and morphology protein 10 (MDM10, YAL010C, P18409); Maintenance of mitochondrial morphology protein 1 (MMM1, YLL006W, P41800); Mitochondrial distribution and morphology protein 34 (MDM34, YGL219C, P53083); Phosphatidate cytidylyltransferase, mitochondrial (TAM41, YGR046W, P53230); Protein UPS1, mitochondrial (UPS1, YLR193C, Q05776); Lysophosphatidic acid:oleoyl-CoA acyltransferase 1 (LOA1, YPR139C, Q06508); Mitochondrial distribution and morphology protein 12 (MDM12, YOL009C, Q92328)

Metabolites
Coenzyme A; Glycerol 3-phosphate; Pyrophosphate; LPA(16:0/0:0); Cytidine triphosphate; Palmityl-CoA; Dihydroxyacetone phosphate; Cytidine monophosphate; NADPH; NADP; hexadec-2-enoyl-CoA; palmitoyl-CoA; hydron; water; phosphate; PA(16:0/16:1(9Z)); CL(10:0/12:0/20:1(13Z)/20:1(11Z)); 1-MLCL(0:0/10:0/12:0/20:1(13Z)); 2-MLCL(16:0/16:0/16:0/0:0); CDP-DG(10:0/12:0); CDP-DG(20:1(13Z)/20:1(11Z)); PA(10:0/12:0); PGP(16:0/16:0); PG(16:0/16:0); Glycerone phosphate